One subsystem of 521097.5 (emmamglass/PATHGENN), a genome-scale metabolic model of Capnocytophaga ochracea DSM 7271: 8 reactions and 6 genes.
The model file names no subsystems; reactions are grouped by the subsystem or pathway that their identifiers have in BiGG, VMH, KEGG or MetaCyc, so a group may be only a fragment of its pathway.
Gene identifiers with a prefix, such as coc:Coch_1962, appear to be sequence matches in KEGG and can belong to other species.

- 4-(Phosphonooxy)-threonine + 2-Oxoglutarate <-> 2-Oxo-3-hydroxy-4-phosphobutanoate + L-Glutamate in the cytosol. O-Phospho-4-hydroxy-L-threonine:2-oxoglutarate aminotransferase (EC 2.6.1.52), encoded by coc:Coch_1962.
- NAD + 4-(Phosphonooxy)-threonine <-> 2-Amino-3-oxo-4-phosphonooxybutyrate + NADH + H+ in the cytosol. NAD-dependent threonine 4-phosphate dehydrogenase (EC 1.1.1.262), encoded by coc:Coch_2075 or rhj:HZY79_12550.
- H+ + 2-Amino-3-oxo-4-phosphonooxybutyrate -> CO2 + 3-Amino-2-oxopropyl phosphate in the cytosol. rxn05116, encoded by coc:Coch_2075 or rhj:HZY79_12550.
- 3-Amino-2-oxopropyl phosphate + 1-deoxy-D-xylulose5-phosphate -> Pyridoxine phosphate + 2 H2O + Phosphate + H+ in the cytosol. pyridoxine 5'-phosphate synthase (EC 2.6.99.2), encoded by coc:Coch_1041 or top:TOPB45_1438.
- O2 + Pyridoxine phosphate -> Pyridoxal phosphate + H2O2 in the cytosol. 1.4.3.5 (Plastidal), encoded by coc:Coch_0417.
- Pyridoxamine phosphate + H2O + O2 -> NH3 + Pyridoxal phosphate + H2O2 in the cytosol. 1.4.3.5 (Plastidal), encoded by coc:Coch_0417.
- Pyridoxol + O2 -> Pyridoxal + H2O2 in the cytosol. Pyridoxine:oxygen oxidoreductase (deaminating) (EC 1.1.3.12, 1.4.3.5), encoded by coc:Coch_0417.
- PM + H2O + O2 -> NH3 + H2O2 + Pyridoxal in the cytosol. Pyridoxamine:oxygen oxidoreductase (deaminating) (EC 1.4.3.5), encoded by coc:Coch_0417.

Subsystem: Vitamin B6 metabolism